AGORA2 Parascardovia denticolens IPLA 20019: Inositol phosphate metabolism
Organism: Parascardovia denticolens IPLA 20019
4 reactions and 2 genes.
Reactions are grouped by the subsystem they have in other AGORA2 strains.

1. Myo-inositol-1-phosphate isomerase (MI1PI), EC 5.5.1.4
   1D-myo-inositol 1-phosphate(2-) <=> D-Glucose 6-phosphate  (cytoplasm)
   Genes: A200_RS03060
   MetaNetX MNXR69445

2. Myo-Inositol 1-Phosphatase (MI1PP), EC 3.1.3.25
   Water + 1D-myo-inositol 1-phosphate(2-) => myo-inositol + hydrogenphosphate  (cytoplasm)
   Genes: A200_RS06370
   Rhea 27673; KEGG R01185; MetaNetX MNXR101570

3. Myo-Inositol 3-Phosphatase (MI3PP), EC 3.1.3.25
   Water + 1D-myo-inositol 3-phosphate(2-) => myo-inositol + hydrogenphosphate  (cytoplasm)
   Genes: A200_RS06370
   Rhea 30742; KEGG R01187; MetaNetX MNXR101574

4. Myo-Inositol 4-Phosphatase (MI4PP), EC 3.1.3.25
   Water + 1D-myo-inositol 4-phosphate(2-) => myo-inositol + hydrogenphosphate  (cytoplasm)
   Genes: A200_RS06370
   Rhea 30738; KEGG R01186; MetaNetX MNXR101579

Genes: A200_RS03060, A200_RS06370